bin14.fa_assembly.RAST.mdl (vicru93/Community-scale-metabolic-modelling-in-AD): Exchange and demand reactions
Organism: an organism or community that the file does not name
62 reactions.

Boundary reactions, extracellular space, both ways: Cu2+; AMP; Ca2+; NH3; D-Galacturonate; Pyruvate; Cbl; Thiamin; Vitamin B12; K+; Co2+; Fe-enterochlin; Chorismate; Phosphate; H+; Glucuronate; (R)-1,2-Propanediol; Fe2+; CO2; 4-Hydroxybenzoate; D-Lactate; GMP; Folate; Zn2+; Na+; NADP; Glycine; H2O; Formate; Sulfite; L-Proline; fe3; Riboflavin; Mg; Fumarate; S-Adenosyl-L-methionine; L-Tyrosine; L-Glutamate; Xylose; Succinate; PPi; Ethanol; H2S2O3; Tetrathionate; H2S; CoA; Sulfate; Citrate; O2; Acetaldehyde; Calomide; Acetate; H2; Mn2+; Cd2+; Cl-; L-Tryptophan; Methanol; Enterobactin; L-Aspartate.
Boundary reactions, cytosol, leaves the system: glycogen(n-1); Biomass.